bin_15_metaspades (gzampieri/coco_paper): Exchange and demand reactions
Organism: an organism or community that the file does not name
126 reactions.

Boundary reactions, extracellular space, both ways: (S)-Propane-1,2-diol; D-Glucose; H2O; H+; 2-Oxobutanoate; L-Leucine; 3'-GMP; 3-Methylbutanoic acid; 3-Oxoadipate; 4-Hydroxybenzaldehyde; 4-Hydroxy-benzyl alcohol; L-Alanine; Chloride; 5-Methylthio-D-ribose; L-Arabinose; 4-Aminobutanoate; Acetaldehyde; Acetate; Choline; Phosphate; R Acetoin; Adenosine; Inosine; Ammonium; D-Alanyl-D-alanine; L-Asparagine; D-Alanine; L-Glutamine; L-Threonine; L-Arginine; Allantoin; Cys-Gly; N-Acetyl-D-glucosamine(anhydrous)N-Acetylmuramic acid; D Arabinose; Fe3+; L-Lysine; Ornithine; L-Phenylalanine; Arsenite; Arsenate; Potassium; L-Proline; Methanol; Butyrate (n-C4:0); Benzoate; Calcium; L-Citrulline; Magnesium; Mn2+; Co2+; Zinc; Formate; Cold adapted KDO(2)-lipid (A); Oxalate; CO2; Cu2+; O2; L-Glutamate; Cytidine; Deoxyadenosine; Deoxyinosine; Deoxycytidine; Deoxyguanosine; D-Serine; Deoxyuridine; (enterobacterial common antigen)x4 core oligosaccharide lipid A; Phosphoethanolamine KDO(2)-lipid (A); Ethanol; H2; Fe2+; Folate; D-Glucose 1-phosphate; Sn-Glycero-3-phosphoethanolamine; Galactitol; D-Glucuronate 1-phosphate; D-Glucuronate; Glycine betaine; Glycerol; 4-Amino-4-deoxy-L-arabinose modified core oligosaccharide lipid A (G. metallireducens, variant 1); 4-Amino-4-deoxy-L-arabinose modified core oligosaccharide lipid A (G. metallireducens, variant 2); Guanosine; Guanine; Hydrogen sulfide; Protoheme; L-Histidine; 4-Hydroxyphenylacetate; Hypoxanthine; Hexanoate (n-C6:0); Indole 3 acetaldehyde; L-Isoleucine; Indole; Myo-Inositol; KDO(2)-lipid IV(A); L-alanine-L-glutamate; KDO(2)-lipid (A); Laminaribiose; Laminarin (n=30 repeat units, beta -1,3 glc); L-Methionine; Undecaprenyl-diphospho-N-acetylmuramoyl-(N-acetylglucosamine)-L-ala-D-glu-meso-2,6-diaminopimeloyl-D-ala-D-ala; Nitrous oxide; Nitrite; Nitrate; Nitric oxide; Uridine; Undecaprenyl diphosphate galactose-rhamnose-mannose-abequose-acetyl; Propionate (n-C3:0); L-Prolinylglycine; Pyruvate; Sulfate; L-Tryptophan; L-Valine; Ribitol; Spermidine; D-Ribose; Salmochelin-S4-Fe-III; Salmochelin-S4; Shikimate; Sulfite; Sulfur; Thiamin; Thymidine; Toluene; Thiosulfate; Xanthosine.

Boundary reactions, cytosol, leaves the system: 5'-deoxyribose; Lipoate (protein bound).